Generated by homology with MetaCyc database (JunGeng/Microbiota-D3), a genome-scale metabolic model of an organism or community that the file does not name: subsystems with one or two reactions (part 1 of 4)

1. L-cysteine desulfhydrase;L-cysteine desulfidase, EC 4.4.1.1, 4.4.1.28
   L-cysteine + H2O => ammonium + hydrogen sulfide + pyruvate  (system)
   Genes: WP_004607930.1 or WP_009248155.1
Subsystem: hydrogen sulfide biosynthesis II (mammalian)

1. glutamine:fructose-6-phosphate amidotransferase;D-glucosamine-6-phosphate synthase;glutaminemdashfructose-6-phosphate transaminase;glucosamine:fructose-6-phosphate aminotransferase;L-glutaminemdashD-fructose-6-phosphate aminotransferase;glucosamine-fructose-6-phosphate aminotransferase, EC 2.6.1.16
   beta-D-fructofuranose 6-phosphate + L-glutamine <=> D-Glucosamine phosphate + L-glutamate  (system)
   Genes: WP_004605720.1
2. phosphoglucosamine mutase, EC 5.4.2.10
   D-Glucosamine phosphate <=> alpha-D-glucosamine 1-phosphate  (system)
   Genes: WP_004605622.1
Subsystem: CMP-legionaminate biosynthesis I

1. butanol dehydrogenase;butyraldehyde reductase
   butan-1-ol + NAD+ <=> butan-1-al + NADH + H+  (system)
   Genes: WP_004606950.1 or WP_004607090.1 or WP_009248174.1
Subsystem: butanol and isobutanol biosynthesis (engineered)

1. butanol dehydrogenase;butyraldehyde reductase
   butan-1-ol + NAD+ <=> butan-1-al + NADH + H+  (system)
   Genes: WP_004606950.1 or WP_004607090.1 or WP_009248174.1
2. butanal dehydrogenase, EC 1.2.1.57
   butan-1-al + CoA + NAD(P)+ <=> butanoyl-CoA + NADH-P-OR-NOP + H+  (system)
   Genes: WP_009248174.1
Subsystem: pyruvate fermentation to butanol II (engineered)

1. L-arabitol dehydrogenase;L-arabinitol 4-dehydrogenase, EC 1.1.1.12
   L-arabinitol + NAD+ <=> L-xylulose + NADH + H+  (system)
   Genes: WP_004606356.1 or WP_004606363.1
Subsystem: L-arabinose degradation II

1. 2-oxoglutarate reductase;2-oxoglutarate reductase ((R)-2-hydroxyglutarate-forming), EC 1.1.1.399
   NAD+ + (R)-2-hydroxyglutarate <=> 2-oxoglutarate + NADH + H+  (system)
   Genes: WP_004606254.1
2. glutaconyl-CoA decarboxylase
   (E)-glutaconyl-CoA + H+ => CO2 + crotonyl-CoA  (system)
   Genes: WP_004606716.1
Subsystem: L-glutamate degradation V (via hydroxyglutarate)

1. 2-dehydro-3-deoxy-D-gluconate-6-phosphate aldolase;2-keto-3-deoxygluconate 6-phosphate aldolase;2-dehydro-3-deoxy-phosphogluconate aldolase;2-dehydro-3-deoxy-D-gluconate-6-phosphate D-glyceraldehyde-3-phosphate-lyase (pyruvate-forming), EC 4.1.2.55, 4.1.2.14
   2-dehydro-3-deoxy-D-gluconate 6-phosphate => D-glyceraldehyde 3-phosphate + pyruvate  (system)
   Genes: WP_039909784.1
2. 2,5-didehydro-3-deoxy-L-galactonate 5-reductase;2-dehydro-3-deoxy-D-gluconate 5-dehydrogenase;2-keto-3-deoxy-D-gluconate dehydrogenase, EC 1.1.1.127
   2-dehydro-3-deoxy-D-gluconate + NAD+ <=> 3-deoxy-D-glycero-2,5-hexodiulosonate + NADH + H+  (system)
   Genes: WP_004607466.1 or WP_039909317.1
Subsystem: 4-deoxy-L-threo-hex-4-enopyranuronate degradation

1. 2-dehydro-3-deoxy-D-gluconate-6-phosphate aldolase;2-keto-3-deoxygluconate 6-phosphate aldolase;2-dehydro-3-deoxy-phosphogluconate aldolase;2-dehydro-3-deoxy-D-gluconate-6-phosphate D-glyceraldehyde-3-phosphate-lyase (pyruvate-forming), EC 4.1.2.55, 4.1.2.14
   2-dehydro-3-deoxy-D-gluconate 6-phosphate => D-glyceraldehyde 3-phosphate + pyruvate  (system)
   Genes: WP_039909784.1
Subsystem: D-fructuronate degradation

1. 2-dehydro-3-deoxy-D-gluconate-6-phosphate aldolase;2-keto-3-deoxygluconate 6-phosphate aldolase;2-dehydro-3-deoxy-phosphogluconate aldolase;2-dehydro-3-deoxy-D-gluconate-6-phosphate D-glyceraldehyde-3-phosphate-lyase (pyruvate-forming), EC 4.1.2.55, 4.1.2.14
   2-dehydro-3-deoxy-D-gluconate 6-phosphate => D-glyceraldehyde 3-phosphate + pyruvate  (system)
   Genes: WP_039909784.1
Subsystem: D-galacturonate degradation I

1. 2-dehydro-3-deoxy-D-gluconate-6-phosphate aldolase;2-keto-3-deoxygluconate 6-phosphate aldolase;2-dehydro-3-deoxy-phosphogluconate aldolase;2-dehydro-3-deoxy-D-gluconate-6-phosphate D-glyceraldehyde-3-phosphate-lyase (pyruvate-forming), EC 4.1.2.55, 4.1.2.14
   2-dehydro-3-deoxy-D-gluconate 6-phosphate => D-glyceraldehyde 3-phosphate + pyruvate  (system)
   Genes: WP_039909784.1
Subsystem: D-glucosaminate degradation

1. 2-dehydro-3-deoxy-D-gluconate-6-phosphate aldolase;2-keto-3-deoxygluconate 6-phosphate aldolase;2-dehydro-3-deoxy-phosphogluconate aldolase;2-dehydro-3-deoxy-D-gluconate-6-phosphate D-glyceraldehyde-3-phosphate-lyase (pyruvate-forming), EC 4.1.2.55, 4.1.2.14
   2-dehydro-3-deoxy-D-gluconate 6-phosphate => D-glyceraldehyde 3-phosphate + pyruvate  (system)
   Genes: WP_039909784.1
Subsystem: Entner-Doudoroff shunt

1. 3-deoxy-D-manno-octulosonate 8-phosphate synthase;3-deoxy-8-phosphooctulonate synthase, EC 2.5.1.55
   D-arabinofuranose 5-phosphate + phosphoenolpyruvate + H2O => 3-deoxy-D-manno-octulosonate 8-phosphate + phosphate  (system)
   Genes: WP_009248322.1
Subsystem: CMP-3-deoxy-D-manno-octulosonate biosynthesis

1. 3-deoxy-D-manno-octulosonate 8-phosphate synthase;3-deoxy-8-phosphooctulonate synthase, EC 2.5.1.55
   D-arabinofuranose 5-phosphate + phosphoenolpyruvate + H2O => 3-deoxy-D-manno-octulosonate 8-phosphate + phosphate  (system)
   Genes: WP_009248322.1
Subsystem: CMP-8-amino-3,8-dideoxy-D-manno-octulosonate biosynthesis

1. IMP dehydrogenase;inosine-5'-monophosphate dehydrogenase;inosine 5'-monophosphate dehydrogenase, EC 1.1.1.205
   IMP + NAD+ + H2O <=> NADH + H+ + XMP  (system)
   Genes: WP_004604770.1 or WP_039909243.1
2. xanthine:NAD+ oxidoreductase;xanthine dehydrogenase, EC 1.17.1.4
   NAD+ + H2O + xanthine <=> NADH + H+ + urate  (system)
   Genes: WP_004607739.1 or WP_004607740.1
Subsystem: inosine 5'-phosphate degradation

1. bacimethrin diphosphokinase
   ATP + bacimethrin => AMP + bacimethrin pyrophosphate + H+  (system)
   Genes: WP_004605598.1
   Evidence: PMID 24654570
Subsystem: bacimethrin and bacimethrin pyrophosphate biosynthesis

1. hydroxypyruvate reductase;hydroxypyruvate oxidoreductase;hydroxypyruvate reductase Me, EC 1.1.1.81
   (R)-glycerate + NAD(P)+ <=> NADH-P-OR-NOP + hydroxypyruvate + H+  (system)
   Genes: WP_004608392.1
Subsystem: L-serine biosynthesis II

1. cysteine desulfurase;L-cysteine desulfurase, EC 2.8.1.7
   L-cysteine + -Cys- => L-alanine + 3-disulfanylalanine residue  (system)
   Genes: WP_004604743.1 or WP_004606764.1
Subsystem: [2Fe-2S] iron-sulfur cluster biosynthesis

1. cob(I)alamin-dependent methionine synthase, EC 2.1.1.13
   5-METHYL-THF-GLU-N + L-homocysteine => L-methionine + H4PteGlun  (system)
   Genes: WP_004605991.1
Subsystem: L-methionine biosynthesis III

1. cob(I)alamin-dependent methionine synthase, EC 2.1.1.13
   5-METHYL-THF-GLU-N + L-homocysteine => L-methionine + H4PteGlun  (system)
   Genes: WP_004605991.1
Subsystem: L-methionine salvage from L-homocysteine

1. xanthine:NAD+ oxidoreductase;xanthine dehydrogenase, EC 1.17.1.4
   NAD+ + H2O + xanthine <=> NADH + H+ + urate  (system)
   Genes: WP_004607739.1 or WP_004607740.1
Subsystem: caffeine degradation III (bacteria, via demethylation)

1. xanthine:NAD+ oxidoreductase;xanthine dehydrogenase, EC 1.17.1.4
   NAD+ + H2O + xanthine <=> NADH + H+ + urate  (system)
   Genes: WP_004607739.1 or WP_004607740.1
Subsystem: guanosine nucleotides degradation I

1. guanine deaminase, EC 3.5.4.3
   guanine + H+ + H2O => ammonium + xanthine  (system)
   Genes: WP_004607741.1
2. xanthine:NAD+ oxidoreductase;xanthine dehydrogenase, EC 1.17.1.4
   NAD+ + H2O + xanthine <=> NADH + H+ + urate  (system)
   Genes: WP_004607739.1 or WP_004607740.1
Subsystem: guanosine nucleotides degradation II

1. xanthine:NAD+ oxidoreductase;xanthine dehydrogenase, EC 1.17.1.4
   NAD+ + H2O + xanthine <=> NADH + H+ + urate  (system)
   Genes: WP_004607739.1 or WP_004607740.1
Subsystem: theophylline degradation

1. coproporphyrinogen dehydrogenase;coproporphyrinogen III dehydrogenase, EC 1.3.98.3
   coproporphyrinogen III + 2 S-Adenosyl-L-methionine => 2 CO2 + 2 5'-deoxyadenosine + 2 L-methionine + protoporphyrinogen IX  (system)
   Genes: WP_004606993.1 or WP_009248620.1
Subsystem: 3,8-divinyl-chlorophyllide a biosynthesis II (anaerobic)

1. coproporphyrinogen dehydrogenase;coproporphyrinogen III dehydrogenase, EC 1.3.98.3
   coproporphyrinogen III + 2 S-Adenosyl-L-methionine => 2 CO2 + 2 5'-deoxyadenosine + 2 L-methionine + protoporphyrinogen IX  (system)
   Genes: WP_004606993.1 or WP_009248620.1
Subsystem: heme b biosynthesis II (anaerobic)

1. (2-amino-4-hydroxy-7,8-dihydropteridin-6-yl)methyl-diphosphate:4-aminobenzoate 2-amino-4-hydroxydihydropteridine-6-methenyltransferase;dihydropteroate synthase, EC 2.5.1.15
   (7,8-dihydropterin-6-yl)methyl diphosphate + 4-aminobenzoate => 7,8-dihydropteroate + diphosphate  (system)
   Genes: WP_004605096.1
2. dihydrofolate synthetase;folylpolyglutamate synthase, EC 6.3.2.12
   7,8-dihydropteroate + ATP + L-glutamate => ADP + 7,8-dihydrofolate monoglutamate + H+ + phosphate  (system)
   Genes: WP_009248198.1
Subsystem: tetrahydrofolate biosynthesis

1. 2-amino-4-hydroxy-6-hydroxymethyldihydropteridine pyrophosphokinase;ATP:2-amino-4-hydroxy-6-hydroxymethyl-7,8-dihydropteridine 6-diphosphotransferase;2-amino-4-hydroxy-6-hydroxymethyldihydropteridine diphosphokinase;6-hydroxymethyl-7,8-dihydropterin pyrophosphokinase, EC 2.7.6.3
   6-(hydroxymethyl)-7,8-dihydropterin + ATP => AMP + (7,8-dihydropterin-6-yl)methyl diphosphate + H+  (system)
   Genes: WP_004605095.1
2. GTP cyclohydrolase;GTP cyclohydrolase I, EC 3.5.4.16
   GTP + H2O => 7,8-dihydroneopterin 3'-triphosphate + formate + H+  (system)
   Genes: WP_004605098.1
Subsystem: 6-hydroxymethyl-dihydropterin diphosphate biosynthesis I

1. 2-amino-4-hydroxy-6-hydroxymethyldihydropteridine pyrophosphokinase;ATP:2-amino-4-hydroxy-6-hydroxymethyl-7,8-dihydropteridine 6-diphosphotransferase;2-amino-4-hydroxy-6-hydroxymethyldihydropteridine diphosphokinase;6-hydroxymethyl-7,8-dihydropterin pyrophosphokinase, EC 2.7.6.3
   6-(hydroxymethyl)-7,8-dihydropterin + ATP => AMP + (7,8-dihydropterin-6-yl)methyl diphosphate + H+  (system)
   Genes: WP_004605095.1
Subsystem: 6-hydroxymethyl-dihydropterin diphosphate biosynthesis II (Methanocaldococcus)

1. 2-amino-4-hydroxy-6-hydroxymethyldihydropteridine pyrophosphokinase;ATP:2-amino-4-hydroxy-6-hydroxymethyl-7,8-dihydropteridine 6-diphosphotransferase;2-amino-4-hydroxy-6-hydroxymethyldihydropteridine diphosphokinase;6-hydroxymethyl-7,8-dihydropterin pyrophosphokinase, EC 2.7.6.3
   6-(hydroxymethyl)-7,8-dihydropterin + ATP => AMP + (7,8-dihydropterin-6-yl)methyl diphosphate + H+  (system)
   Genes: WP_004605095.1
Subsystem: 6-hydroxymethyl-dihydropterin diphosphate biosynthesis III (Chlamydia)

1. 2-amino-4-hydroxy-6-hydroxymethyldihydropteridine pyrophosphokinase;ATP:2-amino-4-hydroxy-6-hydroxymethyl-7,8-dihydropteridine 6-diphosphotransferase;2-amino-4-hydroxy-6-hydroxymethyldihydropteridine diphosphokinase;6-hydroxymethyl-7,8-dihydropterin pyrophosphokinase, EC 2.7.6.3
   6-(hydroxymethyl)-7,8-dihydropterin + ATP => AMP + (7,8-dihydropterin-6-yl)methyl diphosphate + H+  (system)
   Genes: WP_004605095.1
2. GTP cyclohydrolase;GTP cyclohydrolase I, EC 3.5.4.16
   GTP + H2O => 7,8-dihydroneopterin 3'-triphosphate + formate + H+  (system)
   Genes: WP_004605098.1
Subsystem: 6-hydroxymethyl-dihydropterin diphosphate biosynthesis IV (Plasmodium)

1. 2-amino-4-hydroxy-6-hydroxymethyldihydropteridine pyrophosphokinase;ATP:2-amino-4-hydroxy-6-hydroxymethyl-7,8-dihydropteridine 6-diphosphotransferase;2-amino-4-hydroxy-6-hydroxymethyldihydropteridine diphosphokinase;6-hydroxymethyl-7,8-dihydropterin pyrophosphokinase, EC 2.7.6.3
   6-(hydroxymethyl)-7,8-dihydropterin + ATP => AMP + (7,8-dihydropterin-6-yl)methyl diphosphate + H+  (system)
   Genes: WP_004605095.1
Subsystem: 6-hydroxymethyl-dihydropterin diphosphate biosynthesis V (Pyrococcus)

1. guanosine phosphorylase, EC 2.4.2.15, 2.4.2.1
   guanosine + phosphate <=> guanine + alpha-D-ribose-1-phosphate  (system)
   Genes: WP_004606261.1
2. guanine phosphoribosyltransferase, EC 2.4.2.8
   guanine + 5-phospho-alpha-D-ribose 1-diphosphate => GMP + diphosphate  (system)
   Genes: WP_004607163.1
Subsystem: guanine and guanosine salvage

1. guanine phosphoribosyltransferase, EC 2.4.2.8
   guanine + 5-phospho-alpha-D-ribose 1-diphosphate => GMP + diphosphate  (system)
   Genes: WP_004607163.1
Subsystem: guanine and guanosine salvage II

1. GTP cyclohydrolase;GTP cyclohydrolase I, EC 3.5.4.16
   GTP + H2O => 7,8-dihydroneopterin 3'-triphosphate + formate + H+  (system)
   Genes: WP_004605098.1
Subsystem: drosopterin and aurodrosopterin biosynthesis

1. GTP cyclohydrolase;GTP cyclohydrolase I, EC 3.5.4.16
   GTP + H2O => 7,8-dihydroneopterin 3'-triphosphate + formate + H+  (system)
   Genes: WP_004605098.1
Subsystem: erythro-tetrahydrobiopterin biosynthesis I

1. GTP cyclohydrolase;GTP cyclohydrolase I, EC 3.5.4.16
   GTP + H2O => 7,8-dihydroneopterin 3'-triphosphate + formate + H+  (system)
   Genes: WP_004605098.1
Subsystem: erythro-tetrahydrobiopterin biosynthesis II

1. GTP cyclohydrolase;GTP cyclohydrolase I, EC 3.5.4.16
   GTP + H2O => 7,8-dihydroneopterin 3'-triphosphate + formate + H+  (system)
   Genes: WP_004605098.1
Subsystem: preQ0 biosynthesis

1. GTP cyclohydrolase;GTP cyclohydrolase I, EC 3.5.4.16
   GTP + H2O => 7,8-dihydroneopterin 3'-triphosphate + formate + H+  (system)
   Genes: WP_004605098.1
Subsystem: tetrahydromonapterin biosynthesis

1. GTP cyclohydrolase;GTP cyclohydrolase I, EC 3.5.4.16
   GTP + H2O => 7,8-dihydroneopterin 3'-triphosphate + formate + H+  (system)
   Genes: WP_004605098.1
Subsystem: threo-tetrahydrobiopterin biosynthesis

1. 5-carboxymethylaminomethyluridineuridine-[tRNA] synthase;5-carboxymethylaminomethyluridine-tRNA synthase
   an oxidized electron carrier + glycine + GTP + (-)CH2H4folate + H2O + a tRNA uridine34 => DIHYDROFOLATE-GLU-N + A(H2) + GDP + 2 H+ + phosphate + 5-carbo-me-ami-me-ur-34-tRNALeu  (system)
   Genes: WP_004607102.1
2. cysteine desulfurase;L-cysteine:[protein cysteine] sulfurtransferase
   L-cysteine + -Cys- => L-alanine + C15812  (system)
   Genes: WP_004604743.1 or WP_004606764.1
Subsystem: tRNA-uridine 2-thiolation (yeast mitochondria)

1. dGMP kinase;deoxyguanylate kinase, EC 2.7.4.13, 2.7.4.12
   ATP + dGMP <=> ADP + dGDP  (system)
   Genes: WP_004606222.1
2. dGDP kinase, EC 2.7.4.6
   ATP + dGDP => ADP + dGTP  (system)
   Genes: WP_004607278.1
Subsystem: purine deoxyribonucleosides salvage

1. S-lactoylglutathione hydrolase;glyoxalase II (cytoplasmic);hydroxyacylglutathione hydrolase, EC 3.1.2.6
   (R)-S-lactoylglutathione + H2O => (R)-lactate + glutathione + H+  (system)
   Genes: WP_004605091.1
Subsystem: methylglyoxal degradation I

1. serine hydroxymethyltransferase;5,10-methylenetetrahydrofolate:glycine hydroxymethyltransferase, EC 2.1.2.1
   L-serine + H4PteGlun <=> glycine + (-)CH2H4folate + H2O  (system)
   Genes: WP_004604789.1
2. formate--tetrahydrofolate ligase;formate:tetrahydrofolate ligase;formyltetrahydrofolate synthetase;formate:tetrahydropteroylpolyglutamate ligase;formate-tetrahydrofolate ligase, EC 6.3.4.3
   ATP + formate + H4PteGlun <=> ADP + FORMYL-THF-GLU-N + phosphate  (system)
   Genes: WP_004606154.1
Subsystem: folate polyglutamylation

1. serine hydroxymethyltransferase;5,10-methylenetetrahydrofolate:glycine hydroxymethyltransferase, EC 2.1.2.1
   L-serine + H4PteGlun <=> glycine + (-)CH2H4folate + H2O  (system)
   Genes: WP_004604789.1
2. 2-iminopropanoate deaminase, EC 3.5.99.10
   2-iminopropanoate + H2O => ammonium + pyruvate  (system)
   Genes: WP_004605152.1
Subsystem: glycine betaine degradation I

1. serine hydroxymethyltransferase;5,10-methylenetetrahydrofolate:glycine hydroxymethyltransferase, EC 2.1.2.1
   L-serine + H4PteGlun <=> glycine + (-)CH2H4folate + H2O  (system)
   Genes: WP_004604789.1
Subsystem: glycine betaine degradation II (mammalian)

1. serine hydroxymethyltransferase;5,10-methylenetetrahydrofolate:glycine hydroxymethyltransferase, EC 2.1.2.1
   L-serine + H4PteGlun <=> glycine + (-)CH2H4folate + H2O  (system)
   Genes: WP_004604789.1
Subsystem: glycine biosynthesis I

1. glyoxylate reductase;glycolate dehydrogenase, EC 1.1.1.26
   glycolate + NAD+ <=> glyoxylate + NADH + H+  (system)
   Genes: WP_004606349.1 or WP_004606351.1 or WP_004607468.1
Subsystem: D-xylose degradation IV

1. glyoxylate reductase;glycolate dehydrogenase, EC 1.1.1.26
   glycolate + NAD+ <=> glyoxylate + NADH + H+  (system)
   Genes: WP_004606349.1 or WP_004606351.1 or WP_004607468.1
Subsystem: L-arabinose degradation IV

1. alanylglutamate dipeptidase, EC 3.4.13.18
   L-alanyl-L-glutamate + H2O => L-glutamate + L-alanine  (system)
   Genes: WP_004606008.1
2. peptidoglycan LD-carboxypeptidase;muramoyltetrapeptide carboxypeptidase;L,D-carboxypeptidase, EC 3.4.17.13
   L-alanyl-gamma-D-glutamyl-meso-2,6-diaminopimeloyl-D-alanine + H2O => D-alanine + L-alanyl-gamma-D-glutamyl-meso-diaminopimelate  (system)
   Genes: WP_009248544.1
Subsystem: muropeptide degradation

1. glycerol kinase, EC 2.7.1.30
   ATP + glycerol <=> ADP + sn-glycerol 3-phosphate + H+  (system)
   Genes: WP_004606399.1 or WP_009248846.1
Subsystem: glycerol degradation I

1. glycerol-3-phosphate dehydrogenase, EC 1.1.1.94
   glycerone phosphate + NADH-P-OR-NOP + H+ => sn-glycerol 3-phosphate + NAD(P)+  (system)
   Genes: WP_004606248.1
2. phosphatidate cytidylyltransferase;CTP:phosphatidate cytidyltransferase;CDP-diacylglycerol synthase, EC 2.7.7.41
   CTP + 1-acyl-2-hexadecenoyl-sn-glycero-3-phosphate + H+ => CDP-DAG + diphosphate  (system)
   Genes: WP_004607193.1
Subsystem: CDP-diacylglycerol biosynthesis I

1. glycerol-3-phosphate dehydrogenase, EC 1.1.1.94
   glycerone phosphate + NADH-P-OR-NOP + H+ => sn-glycerol 3-phosphate + NAD(P)+  (system)
   Genes: WP_004606248.1
2. phosphatidate cytidylyltransferase;CTP:phosphatidate cytidyltransferase;CDP-diacylglycerol synthase, EC 2.7.7.41
   CTP + 1-acyl-2-hexadecenoyl-sn-glycero-3-phosphate + H+ => CDP-DAG + diphosphate  (system)
   Genes: WP_004607193.1
Subsystem: CDP-diacylglycerol biosynthesis II

1. glutamate 5-kinase;gamma-glutamyl kinase, EC 2.7.2.11
   ATP + L-glutamate => ADP + gamma-L-glutamyl 5-phosphate  (system)
   Genes: WP_004607009.1
2. glutamate-5-semialdehyde dehydrogenase;gamma-glutamyl phosphate reductase, EC 1.2.1.41
   gamma-L-glutamyl 5-phosphate + NADPH + H+ => L-glutamate-5-semialdehyde + NADP+ + phosphate  (system)
   Genes: WP_004607008.1
Subsystem: L-Ndelta-acetylornithine biosynthesis

1. glutamate 5-kinase;gamma-glutamyl kinase, EC 2.7.2.11
   ATP + L-glutamate => ADP + gamma-L-glutamyl 5-phosphate  (system)
   Genes: WP_004607009.1
2. glutamate-5-semialdehyde dehydrogenase;gamma-glutamyl phosphate reductase, EC 1.2.1.41
   gamma-L-glutamyl 5-phosphate + NADPH + H+ => L-glutamate-5-semialdehyde + NADP+ + phosphate  (system)
   Genes: WP_004607008.1
Subsystem: L-ornithine biosynthesis II

1. glutamate dehydrogenase 1 (NADP-dependent);glutamate dehydrogenase 2 (NADP-dependent);glutamate dehydrogenase (NADP-dependent);L-glutamate:NADP+ oxidoreductase (deaminating), EC 1.4.1.4
   L-glutamate + NADP+ + H2O <=> 2-oxoglutarate + ammonium + NADPH + H+  (system)
   Genes: WP_004605163.1 or WP_004605902.1
Subsystem: L-glutamate biosynthesis III

1. glutamate dehydrogenase 1 (NADP-dependent);glutamate dehydrogenase 2 (NADP-dependent);glutamate dehydrogenase (NADP-dependent);L-glutamate:NADP+ oxidoreductase (deaminating), EC 1.4.1.4
   L-glutamate + NADP+ + H2O <=> 2-oxoglutarate + ammonium + NADPH + H+  (system)
   Genes: WP_004605163.1 or WP_004605902.1
Subsystem: nitrate reduction V (assimilatory)

1. glutamate dehydrogenase 1 (NADP-dependent);glutamate dehydrogenase 2 (NADP-dependent);glutamate dehydrogenase (NADP-dependent);L-glutamate:NADP+ oxidoreductase (deaminating), EC 1.4.1.4
   L-glutamate + NADP+ + H2O <=> 2-oxoglutarate + ammonium + NADPH + H+  (system)
   Genes: WP_004605163.1 or WP_004605902.1
Subsystem: nitrate reduction VI (assimilatory)

1. glutamate synthase (NADH-dependent), EC 1.4.1.14
   2-oxoglutarate + L-glutamine + NADH + H+ => 2 L-glutamate + NAD+  (system)
   Genes: WP_004605014.1 or WP_039909246.1
Subsystem: L-glutamate biosynthesis IV

1. glutamate synthase (NADH-dependent), EC 1.4.1.14
   2-oxoglutarate + L-glutamine + NADH + H+ => 2 L-glutamate + NAD+  (system)
   Genes: WP_004605014.1 or WP_039909246.1
Subsystem: ammonia assimilation cycle I

1. glucosamine 6-phosphate isomerase;glucosamine-6-phosphate deaminase, EC 3.5.99.6
   alpha-D-glucosamine 6-phosphate + H2O <=> ammonium + beta-D-fructofuranose 6-phosphate  (system)
   Genes: WP_004607919.1
Subsystem: N-acetylglucosamine degradation I

1. glucosamine 6-phosphate isomerase;glucosamine-6-phosphate deaminase, EC 3.5.99.6
   alpha-D-glucosamine 6-phosphate + H2O <=> ammonium + beta-D-fructofuranose 6-phosphate  (system)
   Genes: WP_004607919.1
Subsystem: chitin degradation I (archaea)

1. glucosamine 6-phosphate isomerase;glucosamine-6-phosphate deaminase, EC 3.5.99.6
   alpha-D-glucosamine 6-phosphate + H2O <=> ammonium + beta-D-fructofuranose 6-phosphate  (system)
   Genes: WP_004607919.1
Subsystem: chitin derivatives degradation

1. glucokinase;alpha-D-glucopyranose 6-kinase;ATP:D-glucose 6-phosphotransferase;hexokinase, EC 2.7.1.1, 2.7.1.2
   ATP + D-Glucose => ADP + D-glucose-6-phosphate + H+  (system)
   Genes: WP_004605213.1 or WP_004608324.1
2. phosphoglucomutase;alpha-phosphoglucomutase, EC 5.4.2.2
   alpha-D-glucopyranose 1-phosphate <=> D-glucose-6-phosphate  (system)
   Genes: WP_004607155.1
Subsystem: GDP-glucose biosynthesis

1. glucokinase;alpha-D-glucopyranose 6-kinase;ATP:D-glucose 6-phosphotransferase;hexokinase, EC 2.7.1.1, 2.7.1.2
   ATP + D-Glucose => ADP + D-glucose-6-phosphate + H+  (system)
   Genes: WP_004605213.1 or WP_004608324.1
2. phosphoglucomutase;alpha-phosphoglucomutase, EC 5.4.2.2
   alpha-D-glucopyranose 1-phosphate <=> D-glucose-6-phosphate  (system)
   Genes: WP_004607155.1
Subsystem: glucose and glucose-1-phosphate degradation

1. glucokinase;alpha-D-glucopyranose 6-kinase;ATP:D-glucose 6-phosphotransferase;hexokinase, EC 2.7.1.1, 2.7.1.2
   ATP + D-Glucose => ADP + D-glucose-6-phosphate + H+  (system)
   Genes: WP_004605213.1 or WP_004608324.1
Subsystem: trehalose degradation I (low osmolarity)

1. glucokinase;alpha-D-glucopyranose 6-kinase;ATP:D-glucose 6-phosphotransferase;hexokinase, EC 2.7.1.1, 2.7.1.2
   ATP + D-Glucose => ADP + D-glucose-6-phosphate + H+  (system)
   Genes: WP_004605213.1 or WP_004608324.1
Subsystem: trehalose degradation II (cytosolic)

1. glucokinase;alpha-D-glucopyranose 6-kinase;ATP:D-glucose 6-phosphotransferase;hexokinase, EC 2.7.1.1, 2.7.1.2
   ATP + D-Glucose => ADP + D-glucose-6-phosphate + H+  (system)
   Genes: WP_004605213.1 or WP_004608324.1
Subsystem: trehalose degradation IV

1. glucokinase;alpha-D-glucopyranose 6-kinase;ATP:D-glucose 6-phosphotransferase;hexokinase, EC 2.7.1.1, 2.7.1.2
   ATP + D-Glucose => ADP + D-glucose-6-phosphate + H+  (system)
   Genes: WP_004605213.1 or WP_004608324.1
2. phosphoglucomutase;alpha-phosphoglucomutase, EC 5.4.2.2
   alpha-D-glucopyranose 1-phosphate <=> D-glucose-6-phosphate  (system)
   Genes: WP_004607155.1
Subsystem: trehalose degradation V

1. ADP-glucose pyrophosphorylase;glucose 1-phosphate adenylyltransferase;glucose-1-phosphate adenylyltransferase, EC 2.7.7.27
   ATP + alpha-D-glucopyranose 1-phosphate + H+ => ADP-alpha-D-glucose + diphosphate  (system)
   Genes: WP_004607147.1 or WP_004607148.1
2. phosphoglucomutase;alpha-phosphoglucomutase, EC 5.4.2.2
   alpha-D-glucopyranose 1-phosphate <=> D-glucose-6-phosphate  (system)
   Genes: WP_004607155.1
Subsystem: glycogen biosynthesis I (from ADP-D-Glucose)

1. glycerate 2-kinase, EC 2.7.1.165
   ATP + (R)-glycerate => 2-phospho-D-glycerate + ADP + H+  (system)
   Genes: WP_039910047.1
Subsystem: 2-O-alpha-mannosyl-D-glycerate degradation

1. tartronate semialdehyde reductase, EC 1.1.1.60
   NADH-P-OR-NOP + H+ + tartronate semialdehyde => (R)-glycerate + NAD(P)+  (system)
   Genes: WP_004606707.1 or WP_009249311.1
2. glycerate 2-kinase, EC 2.7.1.165
   ATP + (R)-glycerate => 2-phospho-D-glycerate + ADP + H+  (system)
   Genes: WP_039910047.1
Subsystem: D-galactarate degradation I

1. tartronate semialdehyde reductase, EC 1.1.1.60
   NADH-P-OR-NOP + H+ + tartronate semialdehyde => (R)-glycerate + NAD(P)+  (system)
   Genes: WP_004606707.1 or WP_009249311.1
2. glycerate 2-kinase, EC 2.7.1.165
   ATP + (R)-glycerate => 2-phospho-D-glycerate + ADP + H+  (system)
   Genes: WP_039910047.1
Subsystem: D-glucarate degradation I

1. glycerate 2-kinase, EC 2.7.1.165
   ATP + (R)-glycerate => 2-phospho-D-glycerate + ADP + H+  (system)
   Genes: WP_039910047.1
Subsystem: glycolate and glyoxylate degradation I

1. D-ribose pyranase, EC 5.4.99.62
   beta-D-ribopyranose <=> beta-D-ribofuranose  (system)
   Genes: WP_009249510.1
2. ribokinase, EC 2.7.1.15
   ATP + D-Ribose => ADP + ribose-5-phosphate + H+  (system)
   Genes: WP_004606400.1 or WP_004606572.1 or WP_050755137.1
Subsystem: ribose phosphorylation

1. peptidoglycan LD-carboxypeptidase;muramoyltetrapeptide carboxypeptidase;L,D-carboxypeptidase, EC 3.4.17.13
   L-alanyl-gamma-D-glutamyl-meso-2,6-diaminopimeloyl-D-alanine + H2O => D-alanine + L-alanyl-gamma-D-glutamyl-meso-diaminopimelate  (system)
   Genes: WP_009248544.1
Subsystem: anhydromuropeptides recycling II

1. methenyl tetrahydrofolate cyclohydrolase;methenyltetrahydrofolate cyclohydrolase;5,10-methenyltetrahydrofolate 5-hydrolase (decyclizing);5,10-methenyl-tetrahydropteroyl-[gamma-Glu] 5-hydrolase (decyclizing), EC 3.5.4.9
   5-10-METHENYL-THF-GLU-N + H2O <=> FORMYL-THF-GLU-N + H+  (system)
   Genes: WP_004606626.1 or WP_039909668.1
2. phosphoribosylglycinamide formyltransferase, EC 2.1.2.2
   N1-(5-phospho-beta-D-ribosyl)glycinamide + FORMYL-THF-GLU-N <=> N2-formyl-N1-(5-phospho-beta-D-ribosyl)glycinamide + H+ + H4PteGlun  (system)
   Genes: WP_004605680.1
Subsystem: tetrahydrofolate salvage from 5,10-methenyltetrahydrofolate

1. UDP-galactopyranose mutase, EC 5.4.99.9
   UDP-alpha-D-galactose <=> UDP-alpha-D-galactofuranose  (system)
   Genes: WP_004608315.1
Subsystem: O-antigen building blocks biosynthesis (E. coli)

1. UDP-galactopyranose mutase, EC 5.4.99.9
   UDP-alpha-D-galactose <=> UDP-alpha-D-galactofuranose  (system)
   Genes: WP_004608315.1
Subsystem: UDP-alpha-D-galactofuranose biosynthesis

1. UDP-glucose 4-epimerase;UDP-galactose 4-epimerase;UDP-D-glucose/UDP-D-galactose 4-epimerase;UDP-glucose-4-epimerase, EC 5.1.3.2
   UDP-alpha-D-glucose <=> UDP-alpha-D-galactose  (system)
   Genes: WP_004604915.1 or WP_004607912.1
2. UDP-galactopyranose mutase, EC 5.4.99.9
   UDP-alpha-D-galactose <=> UDP-alpha-D-galactofuranose  (system)
   Genes: WP_004608315.1
Subsystem: mycolyl-arabinogalactan-peptidoglycan complex biosynthesis

1. UDP-glucose 4-epimerase;UDP-galactose 4-epimerase;UDP-D-glucose/UDP-D-galactose 4-epimerase;UDP-glucose-4-epimerase, EC 5.1.3.2
   UDP-alpha-D-glucose <=> UDP-alpha-D-galactose  (system)
   Genes: WP_004604915.1 or WP_004607912.1
2. UDP-galactopyranose mutase, EC 5.4.99.9
   UDP-alpha-D-galactose <=> UDP-alpha-D-galactofuranose  (system)
   Genes: WP_004608315.1
Subsystem: superpathway of UDP-glucose-derived O-antigen building blocks biosynthesis

1. galactokinase, EC 2.7.1.6
   alpha-D-galactopyranose + ATP <=> ADP + alpha-D-galactose 1-phosphate + H+  (system)
   Genes: WP_039910073.1
2. UDP-glucose 4-epimerase;UDP-galactose 4-epimerase;UDP-D-glucose/UDP-D-galactose 4-epimerase;UDP-glucose-4-epimerase, EC 5.1.3.2
   UDP-alpha-D-glucose <=> UDP-alpha-D-galactose  (system)
   Genes: WP_004604915.1 or WP_004607912.1
Subsystem: D-galactose detoxification

1. galactokinase, EC 2.7.1.6
   alpha-D-galactopyranose + ATP <=> ADP + alpha-D-galactose 1-phosphate + H+  (system)
   Genes: WP_039910073.1
2. UDP-glucose 4-epimerase;UDP-galactose 4-epimerase;UDP-D-glucose/UDP-D-galactose 4-epimerase;UDP-glucose-4-epimerase, EC 5.1.3.2
   UDP-alpha-D-glucose <=> UDP-alpha-D-galactose  (system)
   Genes: WP_004604915.1 or WP_004607912.1
Subsystem: stachyose degradation

1. fumarase;fumarate hydratase;fumarase C;fumarase A;fumarase B, EC 4.2.1.2
   (S)-malate <=> fumarate + H2O  (system)
   Genes: WP_004607121.1
2. citrate synthase, EC 2.3.3.16, 2.3.3.1
   acetyl-CoA + oxaloacetate + H2O => citrate + CoA + H+  (system)
   Genes: WP_009248941.1
Subsystem: TCA cycle II (plants and fungi)

1. fumarase;fumarate hydratase;fumarase C;fumarase A;fumarase B, EC 4.2.1.2
   (S)-malate <=> fumarate + H2O  (system)
   Genes: WP_004607121.1
2. citrate synthase, EC 2.3.3.16, 2.3.3.1
   acetyl-CoA + oxaloacetate + H2O => citrate + CoA + H+  (system)
   Genes: WP_009248941.1
Subsystem: TCA cycle III (animals)

1. fumarase;fumarate hydratase;fumarase C;fumarase A;fumarase B, EC 4.2.1.2
   (S)-malate <=> fumarate + H2O  (system)
   Genes: WP_004607121.1
2. propionyl-CoA carboxylase;propionyl CoA carboxylase, EC 6.4.1.3
   ATP + hydrogencarbonate + propanoyl-CoA <=> ADP + (S)-methylmalonyl-CoA + H+ + phosphate  (system)
   Genes: WP_004606713.1
Subsystem: anaerobic energy metabolism (invertebrates, mitochondrial)

1. fumarase;fumarate hydratase;fumarase C;fumarase A;fumarase B, EC 4.2.1.2
   (S)-malate <=> fumarate + H2O  (system)
   Genes: WP_004607121.1
Subsystem: pyruvate fermentation to propanoate I

1. fumarase;fumarate hydratase;fumarase C;fumarase A;fumarase B, EC 4.2.1.2
   (S)-malate <=> fumarate + H2O  (system)
   Genes: WP_004607121.1
2. pyruvate synthase;pyruvate:ferredoxin oxidoreductase;pyruvate ferredoxin oxidoreductase;pyruvate-ferredoxin oxidoreductase, EC 1.2.7.1
   CoA + 2 Oxidized-ferredoxins + pyruvate <=> acetyl-CoA + CO2 + H+ + 2 Reduced-ferredoxins  (system)
   Genes: WP_004606825.1
Subsystem: reductive TCA cycle II

1. fumarase;fumarate hydratase;fumarase C;fumarase A;fumarase B, EC 4.2.1.2
   (S)-malate <=> fumarate + H2O  (system)
   Genes: WP_004607121.1
Subsystem: superpathway of glyoxylate cycle and fatty acid degradation

1. 2-iminopropanoate deaminase, EC 3.5.99.10
   2-iminopropanoate + H2O => ammonium + pyruvate  (system)
   Genes: WP_004605152.1
Subsystem: D-serine degradation

1. 2-iminopropanoate deaminase, EC 3.5.99.10
   2-iminopropanoate + H2O => ammonium + pyruvate  (system)
   Genes: WP_004605152.1
Subsystem: L-cysteine degradation II

1. 2-iminopropanoate deaminase, EC 3.5.99.10
   2-iminopropanoate + H2O => ammonium + pyruvate  (system)
   Genes: WP_004605152.1
Subsystem: L-methionine biosynthesis II (plants)

1. 2-iminopropanoate deaminase, EC 3.5.99.10
   2-iminopropanoate + H2O => ammonium + pyruvate  (system)
   Genes: WP_004605152.1
Subsystem: L-serine degradation

1. 2-iminopropanoate deaminase, EC 3.5.99.10
   2-iminopropanoate + H2O => ammonium + pyruvate  (system)
   Genes: WP_004605152.1
Subsystem: L-tryptophan degradation II (via pyruvate)

1. 2-iminopropanoate deaminase, EC 3.5.99.10
   2-iminopropanoate + H2O => ammonium + pyruvate  (system)
   Genes: WP_004605152.1
Subsystem: felinine and 3-methyl-3-sulfanylbutan-1-ol biosynthesis

1. 2-iminopropanoate deaminase, EC 3.5.99.10
   2-iminopropanoate + H2O => ammonium + pyruvate  (system)
   Genes: WP_004605152.1
Subsystem: glutathione-mediated detoxification I

1. 2-iminobutanoate deaminase, EC 3.5.99.10
   2-iminobutanoate + H+ + H2O => 2-oxobutanoate + ammonium  (system)
   Genes: WP_004605152.1
Subsystem: L-cysteine biosynthesis III (from L-homocysteine)

1. 2-iminobutanoate deaminase, EC 3.5.99.10
   2-iminobutanoate + H+ + H2O => 2-oxobutanoate + ammonium  (system)
   Genes: WP_004605152.1
Subsystem: L-methionine degradation II

1. 2-iminobutanoate deaminase, EC 3.5.99.10
   2-iminobutanoate + H+ + H2O => 2-oxobutanoate + ammonium  (system)
   Genes: WP_004605152.1
2. phosphate propionyltransferase;phosphate propanoyltransferase, EC 2.3.1.222
   propanoyl-CoA + phosphate <=> CoA + propanoyl phosphate  (system)
   Genes: WP_004608514.1
   Evidence: PMID 17158662
Subsystem: L-threonine degradation I

1. 2-iminobutanoate deaminase, EC 3.5.99.10
   2-iminobutanoate + H+ + H2O => 2-oxobutanoate + ammonium  (system)
   Genes: WP_004605152.1
Subsystem: hypoglycin biosynthesis

1. L-fuculose-phosphate aldolase;L-fuculose-1-phosphate aldolase, EC 4.1.2.17
   L-fuculose 1-phosphate => glycerone phosphate + (S)-lactaldehyde  (system)
   Genes: WP_004606350.1 or WP_004607082.1
2. L-fucose isomerase, EC 5.3.1.25
   alpha-L-fucopyranose <=> L-fuculose  (system)
   Genes: WP_009247880.1
Subsystem: fucose degradation

1. L-fuculose-phosphate aldolase;L-fuculose-1-phosphate aldolase, EC 4.1.2.17
   L-fuculose 1-phosphate => glycerone phosphate + (S)-lactaldehyde  (system)
   Genes: WP_004606350.1 or WP_004607082.1
Subsystem: lactate biosynthesis (archaea)

1. fructokinase;ATP:D-fructose 6-phosphotransferase;manno(fructo)kinase, EC 2.7.1.4
   ATP + beta-D-fructofuranose => ADP + beta-D-fructofuranose 6-phosphate + H+  (system)
   Genes: WP_004606976.1
2. D-sorbitol dehydrogenase;L-sorbitol dehydrogenase, EC 1.1.1.14
   NAD+ + D-sorbitol <=> keto-D-fructose + NADH + H+  (system)
   Genes: WP_004607044.1 or WP_004607485.1 or WP_004608484.1
   Evidence: PMID 19723296, 21212945
Subsystem: D-sorbitol degradation I

1. fructokinase;ATP:D-fructose 6-phosphotransferase;manno(fructo)kinase, EC 2.7.1.4
   ATP + beta-D-fructofuranose => ADP + beta-D-fructofuranose 6-phosphate + H+  (system)
   Genes: WP_004606976.1
Subsystem: mannitol cycle

1. fructokinase;ATP:D-fructose 6-phosphotransferase;manno(fructo)kinase, EC 2.7.1.4
   ATP + beta-D-fructofuranose => ADP + beta-D-fructofuranose 6-phosphate + H+  (system)
   Genes: WP_004606976.1
Subsystem: sucrose degradation I (sucrose phosphotransferase)

1. fructokinase;ATP:D-fructose 6-phosphotransferase;manno(fructo)kinase, EC 2.7.1.4
   ATP + beta-D-fructofuranose => ADP + beta-D-fructofuranose 6-phosphate + H+  (system)
   Genes: WP_004606976.1
Subsystem: sucrose degradation VII (sucrose 3-dehydrogenase)

1. NADP-dependent formate dehydrogenase, EC 1.17.1.10
   formate + NADP+ <=> CO2 + NADPH  (system)
   Genes: WP_004606151.1 or WP_004607264.1 or WP_004608137.1 or WP_130574613.1
Subsystem: carbon tetrachloride degradation II

1. gamma-glutamyl-gamma-aminobutyrate hydrolase, EC 3.5.1.94
   4-(gamma-L-glutamylamino)butanoate + H2O => 4-aminobutanoate + L-glutamate  (system)
   Genes: WP_004607015.1
Subsystem: putrescine degradation II